Cardiolipin Biosynthesis CL(18:1(9Z)/20:3(5Z,8Z,11Z)/20:3(5Z,8Z,11Z)/20:3(8Z,11Z,14Z)) (SMP0084998, PW086016)

Organism: Caenorhabditis elegans
Category: Metabolic

Description
Cardiolipin (CL) is an important component of the inner mitochondrial membrane where it constitutes about 20% of the total lipid composition. It is essential for the optimal function of numerous enzymes that are involved in mitochondrial energy metabolism (Wikipedia). Cardiolipin biosynthesis occurs mainly in the mitochondria, but there also exists an alternative synthesis route for CDP-diacylglycerol that takes place in the endoplasmic reticulum. This second route may supplement this pathway. All membrane-localized enzymes are coloured dark green in the image. First, dihydroxyacetone phosphate (or glycerone phosphate) from glycolysis is used by the cytosolic enzyme glycerol-3-phosphate dehydrogenase [NAD(+)] to synthesize sn-glycerol 3-phosphate. Second, the mitochondrial outer membrane enzyme glycerol-3-phosphate acyltransferase esterifies an acyl-group to the sn-1 position of sn-glycerol 3-phosphate to form 1-acyl-sn-glycerol 3-phosphate (lysophosphatidic acid or LPA). Third, the enzyme 1-acyl-sn-glycerol-3-phosphate acyltransferase converts LPA into phosphatidic acid (PA or 1,2-diacyl-sn-glycerol 3-phosphate) by esterifying an acyl-group to the sn-2 position of the glycerol backbone. PA is then transferred to the inner mitochondrial membrane to continue cardiolipin synthesis. Fourth, magnesium-dependent phosphatidate cytidylyltransferase catalyzes the conversion of PA into CDP-diacylglycerol. Fifth, CDP-diacylglycerol--glycerol-3-phosphate 3-phosphatidyltransferase synthesizes phosphatidylglycerophosphate (PGP). Sixth, phosphatidylglycerophosphatase and protein-tyrosine phosphatase dephosphorylates PGP to form phosphatidylglycerol (PG). Last, cardiolipin synthase catalyzes the synthesis of cardiolipin by transferring a phosphatidyl group from a second CDP-diacylglycerol to PG.

Proteins
Probable glycerol-3-phosphate dehydrogenase 2 (gpdh-2, P34517); Probable cardiolipin synthase (CMP-forming) (crls-1, O01916); Uncharacterized protein (F13D11.3, Q19388); CDP-diacylglycerol--glycerol-3-phosphate 3-phosphatidyltransferase (pgs-1, Q9BL79); Phosphatidate cytidylyltransferase (cdgs-1, P53439); Putative 1-acyl-sn-glycerol-3-phosphate acyltransferase acl-1 (acl-1, Q93841); Probable glycerol-3-phosphate acyltransferase, mitochondrial (acl-6, Q22949)

Metabolites
CDP-DG(18:1(9Z)/20:3(5Z,8Z,11Z)); CDP-DG(20:3(5Z,8Z,11Z)/20:3(8Z,11Z,14Z)); CL(18:1(9Z)/20:3(5Z,8Z,11Z)/20:3(5Z,8Z,11Z)/20:3(8Z,11Z,14Z)); Coenzyme A; Cytidine monophosphate; Cytidine triphosphate; Dihydroxyacetone phosphate; Glycerol 3-phosphate; Hydrogen Ion; LPA(18:1(9Z)/0:0); Meadoyl-CoA; NAD; NADH; Oleoyl-CoA; PA(18:1(9Z)/20:3(5Z,8Z,11Z)); PG(18:1(9Z)/20:3(5Z,8Z,11Z)); PGP(18:1(9Z)/20:3(5Z,8Z,11Z)); Phosphate; Pyrophosphate; Water

Reactions
1. NADH + Dihydroxyacetone phosphate + Hydrogen Ion => NAD + Glycerol 3-phosphate; catalysed by Glycerol-3-phosphate dehydrogenase [NAD(+)], cytoplasmic (gpdh-2)
2. Oleoyl-CoA + Glycerol 3-phosphate => Coenzyme A + LPA(18:1(9Z)/0:0); catalysed by Probable glycerol-3-phosphate acyltransferase, mitochondrial (acl-6)
3. LPA(18:1(9Z)/0:0) + Meadoyl-CoA => Coenzyme A + PA(18:1(9Z)/20:3(5Z,8Z,11Z)); catalysed by Putative 1-acyl-sn-glycerol-3-phosphate acyltransferase acl-1 (acl-1)
4. Transport: PA(18:1(9Z)/20:3(5Z,8Z,11Z)) [Mitochondrial Outer Membrane] => PA(18:1(9Z)/20:3(5Z,8Z,11Z)) [Mitochondrial Inner Membrane]
5. PA(18:1(9Z)/20:3(5Z,8Z,11Z)) + Cytidine triphosphate => CDP-DG(18:1(9Z)/20:3(5Z,8Z,11Z)) + Pyrophosphate; catalysed by Phosphatidate cytidylyltransferase (cdgs-1); EC 2.7.7.41
6. CDP-DG(18:1(9Z)/20:3(5Z,8Z,11Z)) + Glycerol 3-phosphate => Cytidine monophosphate + PGP(18:1(9Z)/20:3(5Z,8Z,11Z)); catalysed by CDP-diacylglycerol--glycerol-3-phosphate 3-phosphatidyltransferase (pgs-1); EC 2.7.8.5
7. Water + PGP(18:1(9Z)/20:3(5Z,8Z,11Z)) => PG(18:1(9Z)/20:3(5Z,8Z,11Z)) + Phosphate; catalysed by Uncharacterized protein (F13D11.3)
8. PG(18:1(9Z)/20:3(5Z,8Z,11Z)) + CDP-DG(20:3(5Z,8Z,11Z)/20:3(8Z,11Z,14Z)) => Cytidine monophosphate + CL(18:1(9Z)/20:3(5Z,8Z,11Z)/20:3(5Z,8Z,11Z)/20:3(8Z,11Z,14Z)); catalysed by Probable cardiolipin synthase (CMP-forming) (crls-1)

Linked pathways
Glycolysis via Dihydroxyacetone phosphate